GCF_001406695.1 (pascalaldo/bigg_models_data): Sulfur metabolism
Organism: an organism or community that the file does not name
3 reactions and 2 genes.
The model file names no subsystems; reactions are grouped by the subsystem or pathway that their identifiers have in BiGG, VMH, KEGG or MetaCyc, so a group may be only a fragment of its pathway.

reaction | equation | compartment | EC | gene rule | PMID
Adenosine 5'-phosphosulfate reductase; | Adenosine 5'-phosphosulfate + Reduced thioredoxin => AMP + 2 H+ + Sulfite + Oxidized thioredoxin | cytosol | 1.8.4.10 | CLOINNGCF_001406695_13010 or CLOINNGCF_001406695_17430 | -
Metanesulfonate reductase  NADPH2 | Methanethiol + 3 H2O + 3 NADP+ <=> 4 H+ + Methanesulfonate + 3 NADPH | cytosol | 1.8.2.2 | - | -
PAPSSH | 2 H+ + Adenosine 3',5'-bisphosphate + Sulfate <=> H2O + 3'-Phosphoadenylyl sulfate | cytosol | 3.6.2.2 | - | -

Genes: CLOINNGCF_001406695_13010, CLOINNGCF_001406695_17430